One subsystem of C_symbiosum (DriesClose/Validation-PaRMMoSaHN), a genome-scale metabolic model of an organism or community that the file does not name: 7 reactions and 1 gene.

- H2O + L-Cysteine -> H+ + Pyruvate + NH3 + H2S in the cytosol. L-Cysteine hydrogen-sulfide-lyase (deaminating; pyruvate-forming) (EC 4.4.1.1, 4.2.1.15), encoded by NOEMGP_01710.
- H2O + L-Cystine <-> Pyruvate + NH3 + Thiocysteine in the cytosol. L-Cystine L-Cysteine-lyase (deaminating) (EC 4.4.1.1, 4.2.1.15), encoded by NOEMGP_01710.
- H2O + Cystathionine -> Pyruvate + NH3 + Homocysteine in the cytosol. Cystathionine L-homocysteine-lyase (deaminating) (EC 4.4.1.13, 4.4.1.6, 4.4.1.8), encoded by NOEMGP_01710.
- H2O + Selenocystathionine -> Pyruvate + NH3 + Selenohomocysteine in the cytosol. Selenocystathionine L-homocysteine-lyase (deaminating) (EC 4.4.1.13, 4.4.1.6, 4.4.1.8), encoded by NOEMGP_01710.
- H2O + H+ + S-Alkyl-L-cysteine -> Pyruvate + NH3 + Alkyl thiol in the cytosol. S-Alkyl-L-cysteine alkylthiol-lyase (deaminating) (EC 4.4.1.13, 4.4.1.6, 4.4.1.8), encoded by NOEMGP_01710.
- H2O + H+ + S-Aryl-L-cysteine -> Pyruvate + NH3 + RSH in the cytosol. RS-CH2-CH(NH3+)COO- thiol-lyase (deaminating) (EC 4.4.1.13, 4.4.1.6, 4.4.1.8), encoded by NOEMGP_01710.
- H2O + (2R)-2-azaniumyl-4-{[(2R)-2-azaniumyl-2-carboxylatoethyl]sulfanyl}butanoate -> Pyruvate + NH3 + Homocysteine in the cytosol. L-cystathionine L-homocysteine-lyase (deaminating; pyruvate-forming) (EC 4.4.1.13, 4.4.1.6, 4.4.1.8), encoded by NOEMGP_01710.

Subsystem: glucosinolate biosynthesis from pentahomomethionine